Porphyrin and chlorophyll metabolism in Latilactobacillus sakei
Subsystem of Lactobacillus sakei strain WiKim0063 (Tjmoutinho/Lactobacillus), a genome-scale metabolic model of Latilactobacillus sakei. It holds 17 reactions and 4 genes.
The model file names no subsystems; reactions are grouped by the subsystem or pathway that their identifiers have in BiGG, VMH, KEGG or MetaCyc, so a group may be only a fragment of its pathway.

1. Coproporphyrinogen:oxygen oxidoreductase(decarboxylating), EC 1.3.3.3
   O2 + 2 H+ + CoproporphyrinogenIII <=> 2 H2O + 2 CO2 + ProtoporphyrinogenIX  (cytosol)
   Genes: 1599__SBML_DOT7SBML_DOT__peg_._845

2. cobyrinate:L-glutamine amido-ligase (ADP-forming), EC 6.3.5.11
   2 H2O + 2 ATP + 2 L-Glutamine + Cobyrinate <=> 2 ADP + 2 Phosphate + 2 L-Glutamate + 2 H+ + Cob(II)yrinate diamide  (cytosol)
   Genes: 1599__SBML_DOT7SBML_DOT__peg_._1586

3. L-Glutamate:tRNA(Glu) ligase (AMP-forming), EC 6.1.1.17, 6.1.1.24
   ATP + L-Glutamate + tRNA-Glu => PPi + AMP + H+ + L-Glutamyl-tRNA-Glu  (cytosol)
   Genes: 1599__SBML_DOT7SBML_DOT__peg_._1806

4. protoheme ferro-lyase (protoporphyrin-forming), EC 4.99.1.1
   Heme + 2 H+ => Protoporphyrin + Fe2+  (cytosol)

5. Protoporphyrinogen-IX:oxygen oxidoreductase, EC 1.3.3.4
   6 H2O + 2 Protoporphyrin => 3 O2 + 2 ProtoporphyrinogenIX  (cytosol)

6. S-Adenosyl-L-methionine:uroporphyrin-III C-methyltransferase, EC 4.99.1.4
   Sirohydrochlorin + Fe2+ => 2 H+ + Siroheme  (cytosol)

7. ATP:cobinamide Cobeta-adenosyltransferase, EC 2.5.1.17
   ATP + H+ + Cobinamide => Triphosphate + Adenosyl cobinamide  (cytosol)

8. Adenosyl cobinamide kinase, EC 2.7.1.156
   ATP + Adenosyl cobinamide <=> ADP + H+ + Adenosyl cobinamide phosphate  (cytosol)
   Genes: 1599__SBML_DOT7SBML_DOT__peg_._1466

9. rxn04413, EC 2.7.1.156
   GTP + Adenosyl cobinamide <=> GDP + H+ + Adenosyl cobinamide phosphate  (cytosol)
   Genes: 1599__SBML_DOT7SBML_DOT__peg_._1466

10. Adenosyl cobinamide phosphate guanyltransferase, EC 2.7.7.62
   GTP + Adenosyl cobinamide phosphate => PPi + H+ + Adenosylcobinamide-GDP  (cytosol)

11. Adenosylcobalamin 5'-phosphate synthase, EC 2.7.8.26
   alpha-Ribazole + Adenosylcobinamide-GDP => H+ + GMP + Calomide  (cytosol)

12. Fe(II):oxygen oxidoreductase, EC 1.16.3.1
   2 H2O + 4 fe3 => O2 + 4 H+ + 4 Fe2+  (cytosol)

13. Uroporphyrinogen-III carboxy-lyase, EC 4.1.1.37
   4 CO2 + CoproporphyrinogenIII => 4 H+ + UroporphyrinogenIII  (cytosol)

14. S-Adenosyl-L-methionine:uroporphyrin-III C-methyltransferase, EC 2.1.1.107
   2 S-Adenosyl-L-methionine + UroporphyrinogenIII => 2 S-Adenosyl-homocysteine + H+ + Precorrin 2  (cytosol)

15. S-Adenosyl-L-methionine:uroporphyrin-III C-methyltransferase, EC 1.3.1.76
   NAD + Precorrin 2 => NADH + 2 H+ + Sirohydrochlorin  (cytosol)

16. Nicotinate-nucleotide:dimethylbenzimidazole phospho-D-ribosyltransferase, EC 2.4.2.21
   Nicotinate ribonucleotide + Dimethylbenzimidazole => H+ + Niacin + alpha-Ribazole 5'-phosphate  (cytosol)

17. alpha-ribazole 5-phosphate phosphatase, EC 3.1.3.73
   H2O + alpha-Ribazole 5'-phosphate => Phosphate + alpha-Ribazole  (cytosol)

Genes: 1599__SBML_DOT7SBML_DOT__peg_._1806, 1599__SBML_DOT7SBML_DOT__peg_._1466, 1599__SBML_DOT7SBML_DOT__peg_._845, 1599__SBML_DOT7SBML_DOT__peg_._1586